One subsystem of BY (cumbof/muODE), a genome-scale metabolic model of an organism or community that the file does not name: 4 reactions and 2 genes.

- CoA + GTP + Succinate -> Phosphate + GDP + Succinyl-CoA in the cytosol. Succinate:CoA ligase (GDP-forming) (EC 6.2.1.4), encoded by CM170637_1_3155 and CM170637_1_3156. KEGG R00432; MetaNetX MNXR104637.
- CoA + Succinate + ITP -> Phosphate + Succinyl-CoA + IDP in the cytosol. Succinate:CoA ligase (IDP-forming) (EC 6.2.1.4), encoded by CM170637_1_3155 and CM170637_1_3156. KEGG R00727; MetaNetX MNXR106654.
- H+ + CoA + ITP + Itaconate <-> Phosphate + IDP + Itaconyl-CoA in the cytosol. Itaconate:CoA ligase (IDP-forming) (EC 6.2.1.4), encoded by CM170637_1_3155 and CM170637_1_3156. KEGG R02406; MetaNetX MNXR107487.
- H+ + CoA + GTP + Itaconate <-> Phosphate + GDP + Itaconyl-CoA in the cytosol. Itaconate:CoA ligase (GDP-forming) (EC 6.2.1.4), encoded by CM170637_1_3155 and CM170637_1_3156. KEGG R02405; MetaNetX MNXR100883.

Genes: CM170637_1_3155, CM170637_1_3156

Subsystem: itaconate degradation